Mus musculus (SchroederLabWSU/ecMMU1868-TPS): Nucleotide interconversion (part 2 of 3)
Organism: Mus musculus
488 reactions and 114 genes.

182. DUTP:uridine 5'-phosphotransferase (DUTUP_EXP_3), EC 2.7.1.48
   Deoxyuridine-5'-Triphosphate + 0.013835 prot_D6RJ84 + Uridine => Deoxyuridine-5'-Diphosphate + H+ + Uridine-5'-Monophosphate  (cytoplasm)
   Genes: Uckl1

183. Nucleoside-diphosphate kinase (ATP:dUDP) (NDPK6_EXP_2), EC 2.7.4.6
   ATP + Deoxyuridine-5'-Diphosphate + 0.00217906 prot_B0LAA8 + 0.00187743 prot_Q5NC80 => ADP + Deoxyuridine-5'-Triphosphate  (cytoplasm)
   Genes: Nme2 and Nme1

184. Nucleoside-diphosphate kinase (ATP:dUDP) (reversible) (NDPK6_REV_EXP_1), EC 2.7.4.6
   ADP + Deoxyuridine-5'-Triphosphate + 0.00250986 prot_Q9CWA5 => ATP + Deoxyuridine-5'-Diphosphate  (cytoplasm)
   Genes: Nme3

185. Nucleoside-diphosphate kinase (ATP:dUDP) (NDPK6_EXP_3), EC 2.7.4.6
   ATP + Deoxyuridine-5'-Diphosphate + 42.1379 prot_A0A0G2JDJ4 => ADP + Deoxyuridine-5'-Triphosphate  (cytoplasm)
   Genes: Nme6

186. Nucleoside-diphosphate kinase (ATP:dUDP) (reversible) (NDPK6_REV_EXP_2), EC 2.7.4.6
   ADP + Deoxyuridine-5'-Triphosphate + 0.00217906 prot_B0LAA8 + 0.00187743 prot_Q5NC80 => ATP + Deoxyuridine-5'-Diphosphate  (cytoplasm)
   Genes: Nme2 and Nme1

187. Nucleoside-diphosphate kinase (ATP:dUDP) (NDPK6_EXP_4), EC 2.7.4.6
   ATP + Deoxyuridine-5'-Diphosphate + 6.17532 prot_Q05BM9 => ADP + Deoxyuridine-5'-Triphosphate  (cytoplasm)
   Genes: Nme7

188. Nucleoside-diphosphate kinase (ATP:dUDP) (reversible) (NDPK6_REV_EXP_3), EC 2.7.4.6
   ADP + Deoxyuridine-5'-Triphosphate + 53.8596 prot_A0A0G2JDJ4 => ATP + Deoxyuridine-5'-Diphosphate  (cytoplasm)
   Genes: Nme6

189. Uridylate kinase (dUMP) (reversible) (URIDK2r_REV), EC 2.7.4.13, 2.7.4.4, 2.7.4.9
   ADP + Deoxyuridine-5'-Diphosphate + 0.912804 prot_standard => ATP + Deoxyuridine-5'-Monophosphate  (cytoplasm)

190. Nucleoside-diphosphate kinase (ATP:dUDP) (reversible) (NDPK6_REV_EXP_4), EC 2.7.4.6
   ADP + Deoxyuridine-5'-Triphosphate + 7.96003 prot_Q05BM9 => ATP + Deoxyuridine-5'-Diphosphate  (cytoplasm)
   Genes: Nme7

191. UMP kinase (UMPK), EC 2.7.4.14, 2.7.4.22, 2.7.4.4
   ATP + 0.0442202 prot_D6RIL5 + Uridine-5'-Monophosphate => ADP + Uridine Diphosphate  (cytoplasm)
   Genes: Cmpk1

192. Ribonucleoside-diphosphate reductase (UDP) (RNDR4_EXP_2), EC 1.17.4.1
   39.0843 prot_Q6PEE3 + Reduced Thioredoxin + Uridine Diphosphate => Deoxyuridine-5'-Diphosphate + H2O + Oxidized Thioredoxin  (cytoplasm)
   Genes: Rrm2b

193. UMP kinase (CTP) (reversible) (UMPK2_REV)
   Cytidine-5'-DIphosphate + 0.0250332 prot_D6RIL5 + Uridine Diphosphate => Cytidine-5'-Triphosphate + Uridine-5'-Monophosphate  (cytoplasm)
   Genes: Cmpk1

194. UMP kinase (UTP) (UMPK3)
   0.0442202 prot_D6RIL5 + Uridine-5'-Monophosphate + Uridine-5'-TrIphosphate => 2 Uridine Diphosphate  (cytoplasm)
   Genes: Cmpk1

195. UMP kinase (UTP) (reversible) (UMPK3_REV)
   0.0393604 prot_D6RIL5 + 2 Uridine Diphosphate => Uridine-5'-Monophosphate + Uridine-5'-TrIphosphate  (cytoplasm)
   Genes: Cmpk1

196. UMP kinase (GTP) (UMPK4)
   GTP + 0.0442202 prot_D6RIL5 + Uridine-5'-Monophosphate => GDP + Uridine Diphosphate  (cytoplasm)
   Genes: Cmpk1

197. Guanylate kinase (GMP:ATP) (reversible) (GK1_REV), EC 2.7.4.8
   ADP + GDP + 0.00441102 prot_G3UYV3 => ATP + Guanosine-5'-Monophosphate  (cytoplasm)
   Genes: Guk1

198. Guanylate kinase (GMP:ATP) (GK1), EC 2.7.4.8
   ATP + Guanosine-5'-Monophosphate + 0.00521026 prot_G3UYV3 => ADP + GDP  (cytoplasm)
   Genes: Guk1

199. Nucleoside-diphosphate kinase (ATP:GDP) (NDPK1_EXP_1), EC 2.7.4.6
   ATP + GDP + 0.00250986 prot_Q9CWA5 => ADP + GTP  (cytoplasm)
   Genes: Nme3

200. Guanylate cyclase (GUACYC_EXP_1), EC 4.6.1.1, 4.6.1.2
   GTP + 0.195955 prot_F8VQK3 + 0.169057 prot_O54865 => 3,5-Cyclic Guanosine Monophosphate + Diphosphate  (cytoplasm)
   Genes: Gucy1a2 and Gucy1b1

201. 3',5'-cyclic-nucleotide phosphodiesterase (PDE4_EXP_1), EC 3.1.4.17, 3.1.4.35
   3,5-Cyclic Guanosine Monophosphate + H2O + 0.0367946 prot_B2RR84 => Guanosine-5'-Monophosphate + H+  (cytoplasm)
   Genes: Pde3a

202. GMP reductase (GMPR_EXP_1), EC 1.7.1.7
   Guanosine-5'-Monophosphate + 2 H+ + NADPH + 37.1845 prot_Q9DCZ1 => Inosine-5'-Monophosphate + NADP+ + Ammonium  (cytoplasm)
   Genes: Gmpr

203. GMP reductase (reversible) (GMPR_REV_EXP_1), EC 1.7.1.7
   Inosine-5'-Monophosphate + NADP+ + Ammonium + 37.1845 prot_Q9DCZ1 => Guanosine-5'-Monophosphate + 2 H+ + NADPH  (cytoplasm)
   Genes: Gmpr

204. GMP reductase (GMPR_EXP_2), EC 1.7.1.7
   Guanosine-5'-Monophosphate + 2 H+ + NADPH + 23.9216 prot_A0A2I3BQX8 => Inosine-5'-Monophosphate + NADP+ + Ammonium  (cytoplasm)
   Genes: Gmpr2

205. GMP reductase (reversible) (GMPR_REV_EXP_2), EC 1.7.1.7
   Inosine-5'-Monophosphate + NADP+ + Ammonium + 23.9216 prot_A0A2I3BQX8 => Guanosine-5'-Monophosphate + 2 H+ + NADPH  (cytoplasm)
   Genes: Gmpr2

206. 5'-nucleotidase (GMP) (NTD9_EXP_1), EC 3.1.3.5
   Guanosine-5'-Monophosphate + H2O + 0.758453 prot_A0A494BAN2 => Guanosine + Orthophosphate  (cytoplasm)
   Genes: Nt5c2

207. Guanosine aminohydrolase EC:3.5.4.15 (r1384)
   Guanosine + H2O + H+ + 0.912804 prot_standard => Ammonium + Xanthosine  (cytoplasm)

208. Purine-nucleoside phosphorylase (Xanthosine) (PUNP7_EXP_1), EC 2.4.2.-, 2.4.2.1
   Orthophosphate + 2.35333 prot_Q9D8C9 + Xanthosine => Alpha-D-Ribose 1-Phosphate + Xanthine  (cytoplasm)
   Genes: Pnp2

209. Purine-nucleoside phosphorylase (Adenosine) (reversible) (PUNP1_REV_EXP_1), EC 2.4.2.1
   Adenine + 0.0784444 prot_Q9D8C9 + Alpha-D-Ribose 1-Phosphate => Adenosine + Orthophosphate  (cytoplasm)
   Genes: Pnp2

210. Adenosine kinase (ADNK1), EC 2.7.1.20, 2.7.1.74
   Adenosine + ATP + 247.642 prot_A0A286YD38 => ADP + AMP + H+  (cytoplasm)
   Genes: Adk

211. Purine-nucleoside phosphorylase (Adenosine) (PUNP1_EXP_1), EC 2.4.2.1
   Adenosine + Orthophosphate + 0.0027285 prot_Q9D8C9 => Adenine + Alpha-D-Ribose 1-Phosphate  (cytoplasm)
   Genes: Pnp2

212. Purine-nucleoside phosphorylase (Adenosine) (reversible) (PUNP1_REV_EXP_2), EC 2.4.2.1
   Adenine + 0.0747153 prot_P23492 + Alpha-D-Ribose 1-Phosphate => Adenosine + Orthophosphate  (cytoplasm)
   Genes: Pnp

213. Purine-nucleoside phosphorylase (Adenosine) (PUNP1_EXP_2), EC 2.4.2.1
   Adenosine + Orthophosphate + 0.00259879 prot_P23492 => Adenine + Alpha-D-Ribose 1-Phosphate  (cytoplasm)
   Genes: Pnp

214. Purine-nucleoside phosphorylase (Xanthosine) (reversible) (PUNP7_REV_EXP_1), EC 2.4.2.-, 2.4.2.1
   0.0784444 prot_Q9D8C9 + Alpha-D-Ribose 1-Phosphate + Xanthine => Orthophosphate + Xanthosine  (cytoplasm)
   Genes: Pnp2

215. Purine-nucleoside phosphorylase (Xanthosine) (PUNP7_EXP_2), EC 2.4.2.-, 2.4.2.1
   Orthophosphate + 2.24146 prot_P23492 + Xanthosine => Alpha-D-Ribose 1-Phosphate + Xanthine  (cytoplasm)
   Genes: Pnp

216. Purine-nucleoside phosphorylase (Xanthosine) (reversible) (PUNP7_REV_EXP_2), EC 2.4.2.-, 2.4.2.1
   0.0747153 prot_P23492 + Alpha-D-Ribose 1-Phosphate + Xanthine => Orthophosphate + Xanthosine  (cytoplasm)
   Genes: Pnp

217. Guanosine aminohydrolase EC:3.5.4.15 (reversible) (r1384_REV)
   Ammonium + 0.912804 prot_standard + Xanthosine => Guanosine + H2O + H+  (cytoplasm)

218. Hypoxanthine dehydrogenase (reversible) (HXAND_REV), EC 1.17.1.4
   H+ + NADH + 9.82616 prot_Q3TP30 + Xanthine => H2O + Hypoxanthine + NAD+  (cytoplasm)
   Genes: Xdh

219. Hypoxanthine dehydrogenase (HXAND), EC 1.17.1.4
   H2O + Hypoxanthine + NAD+ + 3.07571 prot_Q3TP30 => H+ + NADH + Xanthine  (cytoplasm)
   Genes: Xdh

220. Xanthine oxidase (hypoxanthine) (XAO2), EC 1.17.3.2
   H2O + Hypoxanthine + Oxygen + 3.07571 prot_Q3TP30 => Hydrogen Peroxide + Xanthine  (cytoplasm)
   Genes: Xdh

221. 5'-nucleotidase (GMP) (NTD9_EXP_2), EC 3.1.3.5
   Guanosine-5'-Monophosphate + H2O + 9.4162 prot_A3KFX0 => Guanosine + Orthophosphate  (cytoplasm)
   Genes: Nt5c1a

222. 5'-nucleotidase (GMP) (NTD9_EXP_3), EC 3.1.3.5
   Guanosine-5'-Monophosphate + H2O + 0.0341576 prot_A0A0N4SVS9 => Guanosine + Orthophosphate  (cytoplasm)
   Genes: Nt5c3

223. 5'-nucleotidase (GMP) (NTD9_EXP_4), EC 3.1.3.5
   Guanosine-5'-Monophosphate + H2O + 14.7833 prot_Q61503 => Guanosine + Orthophosphate  (cytoplasm)
   Genes: Nt5e

224. 5'-nucleotidase (GMP) (NTD9_EXP_5), EC 3.1.3.5
   Guanosine-5'-Monophosphate + H2O + 15.0861 prot_A0A1W2P6J4 => Guanosine + Orthophosphate  (cytoplasm)
   Genes: Nt5c1b

225. IMP dehydrogenase (IMPD_EXP_1), EC 1.1.1.205
   H2O + Inosine-5'-Monophosphate + NAD+ + 31.3622 prot_E0CXK0 => H+ + NADH + Xanthylic Acid  (cytoplasm)
   Genes: Impdh1

226. GMP synthase (GMPS2), EC 6.3.5.2
   ATP + L-Glutamine + H2O + 6.98752 prot_B2RRH9 + Xanthylic Acid => AMP + L-Glutamate + Guanosine-5'-Monophosphate + 2 H+ + Diphosphate  (cytoplasm)
   Genes: Gmps

227. 5'-nucleotidase (XMP) (NTD10_EXP_1), EC 3.1.3.5
   H2O + 0.466846 prot_A0A494BAN2 + Xanthylic Acid => Orthophosphate + Xanthosine  (cytoplasm)
   Genes: Nt5c2

228. 5'-nucleotidase (XMP) (NTD10_EXP_2), EC 3.1.3.5
   H2O + 22.9338 prot_Q9JM14 + Xanthylic Acid => Orthophosphate + Xanthosine  (cytoplasm)
   Genes: Nt5c

229. 5'-nucleotidase (XMP) (NTD10_EXP_3), EC 3.1.3.5
   H2O + 2.52638 prot_A0A1W2P6J4 + Xanthylic Acid => Orthophosphate + Xanthosine  (cytoplasm)
   Genes: Nt5c1b

230. 5'-nucleotidase (XMP) (NTD10_EXP_4), EC 3.1.3.5
   H2O + 9.4162 prot_A3KFX0 + Xanthylic Acid => Orthophosphate + Xanthosine  (cytoplasm)
   Genes: Nt5c1a

231. 5'-nucleotidase (XMP) (NTD10_EXP_5), EC 3.1.3.5
   H2O + 0.0336443 prot_A0A0N4SVS9 + Xanthylic Acid => Orthophosphate + Xanthosine  (cytoplasm)
   Genes: Nt5c3

232. 5'-nucleotidase (XMP) (NTD10_EXP_6), EC 3.1.3.5
   H2O + 14.7833 prot_Q61503 + Xanthylic Acid => Orthophosphate + Xanthosine  (cytoplasm)
   Genes: Nt5e

233. IMP dehydrogenase (IMPD_EXP_2), EC 1.1.1.205
   H2O + Inosine-5'-Monophosphate + NAD+ + 34.3132 prot_A0A0A6YXS4 => H+ + NADH + Xanthylic Acid  (cytoplasm)
   Genes: Impdh2

234. 3',5'-cyclic-nucleotide phosphodiesterase (PDE4_EXP_10), EC 3.1.4.17, 3.1.4.35
   3,5-Cyclic Guanosine Monophosphate + H2O + 0.0334374 prot_Q64338 => Guanosine-5'-Monophosphate + H+  (cytoplasm)
   Genes: Pde1c

235. 3',5'-cyclic-nucleotide phosphodiesterase (PDE4_EXP_11), EC 3.1.4.17, 3.1.4.35
   3,5-Cyclic Guanosine Monophosphate + H2O + 0.0314291 prot_A0A1B0GRJ9 => Guanosine-5'-Monophosphate + H+  (cytoplasm)
   Genes: Pde2a

236. 3',5'-cyclic-nucleotide phosphodiesterase (PDE4_EXP_12), EC 3.1.4.17, 3.1.4.35
   3,5-Cyclic Guanosine Monophosphate + H2O + 0.0254981 prot_Q01065 => Guanosine-5'-Monophosphate + H+  (cytoplasm)
   Genes: Pde1b

237. 3',5'-cyclic-nucleotide phosphodiesterase (PDE4_EXP_13), EC 3.1.4.17, 3.1.4.35
   3,5-Cyclic Guanosine Monophosphate + H2O + 0.223469 prot_B3RFM9 + 0.912317 prot_M0QWG6 + 0.437843 prot_Q6P6H9 + 1.04644 prot_Q8C9G0 + 6.28211 prot_Q91ZQ1 => Guanosine-5'-Monophosphate + H+  (cytoplasm)
   Genes: Pde6a and Pde6c and Pde6b and Pde6d and Pde6g

238. 3',5'-cyclic-nucleotide phosphodiesterase (PDE4_EXP_2), EC 3.1.4.17, 3.1.4.35
   3,5-Cyclic Guanosine Monophosphate + H2O + 6.28211 prot_Q91ZQ1 => Guanosine-5'-Monophosphate + H+  (cytoplasm)
   Genes: Pde6c

239. 3',5'-cyclic-nucleotide phosphodiesterase (PDE4_EXP_3), EC 3.1.4.17, 3.1.4.35
   3,5-Cyclic Guanosine Monophosphate + H2O + 2.80589 prot_A0A494B9U5 => Guanosine-5'-Monophosphate + H+  (cytoplasm)
   Genes: Pde9a

240. 3',5'-cyclic-nucleotide phosphodiesterase (PDE4_EXP_4), EC 3.1.4.17, 3.1.4.35
   3,5-Cyclic Guanosine Monophosphate + H2O + 6.64956 prot_P0C1Q2 => Guanosine-5'-Monophosphate + H+  (cytoplasm)
   Genes: Pde11a

241. 3',5'-cyclic-nucleotide phosphodiesterase (PDE4_EXP_5), EC 3.1.4.17, 3.1.4.35
   3,5-Cyclic Guanosine Monophosphate + H2O + 0.0259649 prot_Q61481 => Guanosine-5'-Monophosphate + H+  (cytoplasm)
   Genes: Pde1a

242. 3',5'-cyclic-nucleotide phosphodiesterase (PDE4_EXP_6), EC 3.1.4.17, 3.1.4.35
   3,5-Cyclic Guanosine Monophosphate + H2O + 2.02661 prot_Q8BJ62 => Guanosine-5'-Monophosphate + H+  (cytoplasm)
   Genes: Pde5a

243. 3',5'-cyclic-nucleotide phosphodiesterase (PDE4_EXP_7), EC 3.1.4.17, 3.1.4.35
   3,5-Cyclic Guanosine Monophosphate + H2O + 0.00193553 prot_B2LYU5 => Guanosine-5'-Monophosphate + H+  (cytoplasm)
   Genes: Pde10a

244. 3',5'-cyclic-nucleotide phosphodiesterase (PDE4_EXP_8), EC 3.1.4.17, 3.1.4.35
   3,5-Cyclic Guanosine Monophosphate + H2O + 0.40929 prot_A0A0N4SVI4 + 0.437843 prot_Q6P6H9 + 1.04644 prot_Q8C9G0 => Guanosine-5'-Monophosphate + H+  (cytoplasm)
   Genes: Pde6a and Pde6b and Pde6h

245. 3',5'-cyclic-nucleotide phosphodiesterase (PDE4_EXP_9), EC 3.1.4.17, 3.1.4.35
   3,5-Cyclic Guanosine Monophosphate + H2O + 0.0142572 prot_Q3UQ25 => Guanosine-5'-Monophosphate + H+  (cytoplasm)
   Genes: Pde3b

246. Guanylate cyclase (GUACYC_EXP_2), EC 4.6.1.1, 4.6.1.2
   GTP + 0.277232 prot_B1AWI7 => 3,5-Cyclic Guanosine Monophosphate + Diphosphate  (cytoplasm)
   Genes: Npr2

247. Guanylate cyclase (GUACYC_EXP_3), EC 4.6.1.1, 4.6.1.2
   GTP + 0.297953 prot_Q5SDA5 => 3,5-Cyclic Guanosine Monophosphate + Diphosphate  (cytoplasm)
   Genes: Gucy2f

248. Guanylate cyclase (GUACYC_EXP_4), EC 4.6.1.1, 4.6.1.2
   GTP + 1.22909 prot_Q61150 => 3,5-Cyclic Guanosine Monophosphate + Diphosphate  (cytoplasm)
   Genes: Gucy2c

249. Guanylate cyclase (GUACYC_EXP_5), EC 4.6.1.1, 4.6.1.2
   GTP + 0.570445 prot_P18293 => 3,5-Cyclic Guanosine Monophosphate + Diphosphate  (cytoplasm)
   Genes: Npr1

250. Guanylate cyclase (GUACYC_EXP_6), EC 4.6.1.1, 4.6.1.2
   GTP + 0.288884 prot_P52785 => 3,5-Cyclic Guanosine Monophosphate + Diphosphate  (cytoplasm)
   Genes: Gucy2e

251. Guanylate cyclase (GUACYC_EXP_7), EC 4.6.1.1, 4.6.1.2
   GTP + 0.0171959 prot_A0A0A6YWB4 + 0.169057 prot_O54865 => 3,5-Cyclic Guanosine Monophosphate + Diphosphate  (cytoplasm)
   Genes: Gucy1a1 and Gucy1b1

252. Nucleoside-diphosphate kinase (ATP:GDP) (reversible) (NDPK1_REV_EXP_1), EC 2.7.4.6
   ADP + GTP + 0.00250986 prot_Q9CWA5 => ATP + GDP  (cytoplasm)
   Genes: Nme3

253. Nucleoside-diphosphate kinase (ATP:GDP) (NDPK1_EXP_2), EC 2.7.4.6
   ATP + GDP + 0.00217906 prot_B0LAA8 + 0.00187743 prot_Q5NC80 => ADP + GTP  (cytoplasm)
   Genes: Nme2 and Nme1

254. Nucleoside-diphosphate kinase (ATP:GDP) (reversible) (NDPK1_REV_EXP_2), EC 2.7.4.6
   ADP + GTP + 0.00217906 prot_B0LAA8 + 0.00187743 prot_Q5NC80 => ATP + GDP  (cytoplasm)
   Genes: Nme2 and Nme1

255. Nucleoside-diphosphate kinase (ATP:GDP) (NDPK1_EXP_3), EC 2.7.4.6
   ATP + GDP + 33.7706 prot_A0A0G2JDJ4 => ADP + GTP  (cytoplasm)
   Genes: Nme6

256. Nucleoside-diphosphate kinase (ATP:GDP) (reversible) (NDPK1_REV_EXP_3), EC 2.7.4.6
   ADP + GTP + 43.0508 prot_A0A0G2JDJ4 => ATP + GDP  (cytoplasm)
   Genes: Nme6

257. Nucleoside-diphosphate kinase (ATP:GDP) (NDPK1_EXP_4), EC 2.7.4.6
   ATP + GDP + 6.63834 prot_Q05BM9 => ADP + GTP  (cytoplasm)
   Genes: Nme7

258. Nucleoside-diphosphate kinase (ATP:GDP) (reversible) (NDPK1_REV_EXP_4), EC 2.7.4.6
   ADP + GTP + 7.96003 prot_Q05BM9 => ATP + GDP  (cytoplasm)
   Genes: Nme7

259. Ribonucleoside-diphosphate reductase (GDP) (RNDR2_EXP_2), EC 1.17.4.1
   GDP + 39.0843 prot_Q6PEE3 + Reduced Thioredoxin => Deoxyguanosine-5'-Diphosphate + H2O + Oxidized Thioredoxin  (cytoplasm)
   Genes: Rrm2b

260. UMP kinase (GTP) (reversible) (UMPK4_REV)
   GDP + 0.0393604 prot_D6RIL5 + Uridine Diphosphate => GTP + Uridine-5'-Monophosphate  (cytoplasm)
   Genes: Cmpk1

261. Ribonucleoside triphosphate reductase  GTP (RNTR2), EC 1.17.4.2
   GTP + 24.931 prot_D3Z0D8 + 86.408 prot_P07742 + 39.0843 prot_Q6PEE3 + Reduced Thioredoxin => Deoxyguanosine-5'-Triphosphate + H2O + Oxidized Thioredoxin  (cytoplasm)
   Genes: Rrm2b and Rrm1 and Rrm2

262. UMP kinase (dATP) (UMPK5)
   Deoxyadenosine Triphosphate + 0.0442202 prot_D6RIL5 + Uridine-5'-Monophosphate => Deoxyadenosine Diphosphate + Uridine Diphosphate  (cytoplasm)
   Genes: Cmpk1

263. UMP kinase (reversible) (UMPK_REV), EC 2.7.4.14, 2.7.4.22, 2.7.4.4
   ADP + 0.0393604 prot_D6RIL5 + Uridine Diphosphate => ATP + Uridine-5'-Monophosphate  (cytoplasm)
   Genes: Cmpk1

264. Nucleoside-diphosphate kinase (ATP:UDP) (reversible) (NDPK2_REV_EXP_4), EC 2.7.4.6
   ADP + 6.36682 prot_Q05BM9 + Uridine-5'-TrIphosphate => ATP + Uridine Diphosphate  (cytoplasm)
   Genes: Nme7

265. Ribonucleoside triphosphate reductase  UTP (RNTR4), EC 1.17.4.2
   24.931 prot_D3Z0D8 + 86.408 prot_P07742 + 39.0843 prot_Q6PEE3 + Reduced Thioredoxin + Uridine-5'-TrIphosphate => Deoxyuridine-5'-Triphosphate + H2O + Oxidized Thioredoxin  (cytoplasm)
   Genes: Rrm2b and Rrm1 and Rrm2

266. 5'-nucleotidase (dGMP) (NTD8_EXP_1), EC 3.1.3.5, 3.1.3.89
   Dgmp + H2O + 9.94935 prot_A0A494BAN2 => Deoxyguanosine + Orthophosphate  (cytoplasm)
   Genes: Nt5c2

267. Deoxyguanosine kinase (DGNSK), EC 2.7.1.113, 2.7.1.145, 2.7.1.74
   ATP + Deoxyguanosine + 6.08177 prot_A0A0U1RPX3 => ADP + Dgmp + H+  (cytoplasm)
   Genes: Dguok

268. 5'-nucleotidase (dGMP) (NTD8_EXP_2), EC 3.1.3.5, 3.1.3.89
   Dgmp + H2O + 275.107 prot_Q9JM14 => Deoxyguanosine + Orthophosphate  (cytoplasm)
   Genes: Nt5c

269. 5'-nucleotidase (dGMP) (NTD8_EXP_3), EC 3.1.3.5, 3.1.3.89
   Dgmp + H2O + 64.0983 prot_A0A1W2P6J4 => Deoxyguanosine + Orthophosphate  (cytoplasm)
   Genes: Nt5c1b

270. 5'-nucleotidase (dGMP) (NTD8_EXP_4), EC 3.1.3.5, 3.1.3.89
   Dgmp + H2O + 9.4162 prot_A3KFX0 => Deoxyguanosine + Orthophosphate  (cytoplasm)
   Genes: Nt5c1a

271. 5'-nucleotidase (dGMP) (NTD8_EXP_5), EC 3.1.3.5, 3.1.3.89
   Dgmp + H2O + 2.58933 prot_A0A0N4SVS9 => Deoxyguanosine + Orthophosphate  (cytoplasm)
   Genes: Nt5c3

272. 5'-nucleotidase (dGMP) (NTD8_EXP_6), EC 3.1.3.5, 3.1.3.89
   Dgmp + H2O + 14.7833 prot_Q61503 => Deoxyguanosine + Orthophosphate  (cytoplasm)
   Genes: Nt5e

273. Adenosine monophosphate deaminase (AMPDA_EXP_2), EC 3.5.4.17, 3.5.4.6
   AMP + H2O + H+ + 0.00247337 prot_A0A0G2JFD4 => Inosine-5'-Monophosphate + Ammonium  (cytoplasm)
   Genes: Ampd1

274. Adenosine monophosphate deaminase (AMPDA_EXP_3), EC 3.5.4.17, 3.5.4.6
   AMP + H2O + H+ + 0.00283129 prot_A0A1L1SRX2 => Inosine-5'-Monophosphate + Ammonium  (cytoplasm)
   Genes: Ampd3

275. ATP diphosphohydrolase (ATPH1e_EXP_1), EC 3.6.1.5
   ATP [extracellular] + 2 H2O [extracellular] + 1.34624 prot_O55026 [cytoplasm] => AMP [extracellular] + 2 H+ [extracellular] + 2 Orthophosphate [extracellular]
   Genes: Entpd2

276. ATP diphosphohydrolase (ATPH1e_EXP_2), EC 3.6.1.5
   ATP [extracellular] + 2 H2O [extracellular] + 0.00221415 prot_D6RFA9 [cytoplasm] => AMP [extracellular] + 2 H+ [extracellular] + 2 Orthophosphate [extracellular]
   Genes: Entpd1

277. ATP diphosphohydrolase (ATPH1e_EXP_3), EC 3.6.1.5
   ATP [extracellular] + 2 H2O [extracellular] + 0.0190517 prot_Q8BFW6 [cytoplasm] => AMP [extracellular] + 2 H+ [extracellular] + 2 Orthophosphate [extracellular]
   Genes: Entpd3

278. ATP diphosphohydrolase (ATPH1e_EXP_4), EC 3.6.1.5
   ATP [extracellular] + 2 H2O [extracellular] + 0.0581221 prot_Q3U0P5 [cytoplasm] => AMP [extracellular] + 2 H+ [extracellular] + 2 Orthophosphate [extracellular]
   Genes: Entpd6

279. ATP diphosphohydrolase (ATPH1e_EXP_5), EC 3.6.1.5
   ATP [extracellular] + 2 H2O [extracellular] + 0.0549743 prot_Q9WUZ9 [cytoplasm] => AMP [extracellular] + 2 H+ [extracellular] + 2 Orthophosphate [extracellular]
   Genes: Entpd5

280. ATP diphosphohydrolase (ATPH2e_EXP_1), EC 3.1.3.2, 3.6.1.15, 3.6.1.5, 3.6.1.53, 3.6.1.9
   ADP [extracellular] + H2O [extracellular] + 1.16178 prot_O55026 [cytoplasm] => AMP [extracellular] + H+ [extracellular] + Orthophosphate [extracellular]
   Genes: Entpd2

281. ATP diphosphohydrolase (ATPH2e_EXP_2), EC 3.1.3.2, 3.6.1.15, 3.6.1.5, 3.6.1.53, 3.6.1.9
   ADP [extracellular] + H2O [extracellular] + 0.00221415 prot_D6RFA9 [cytoplasm] => AMP [extracellular] + H+ [extracellular] + Orthophosphate [extracellular]
   Genes: Entpd1

282. ATP diphosphohydrolase (ATPH2e_EXP_3), EC 3.1.3.2, 3.6.1.15, 3.6.1.5, 3.6.1.53, 3.6.1.9
   ADP [extracellular] + H2O [extracellular] + 0.0190517 prot_Q8BFW6 [cytoplasm] => AMP [extracellular] + H+ [extracellular] + Orthophosphate [extracellular]
   Genes: Entpd3

283. ATP diphosphohydrolase (ATPH2e_EXP_4), EC 3.1.3.2, 3.6.1.15, 3.6.1.5, 3.6.1.53, 3.6.1.9
   ADP [extracellular] + H2O [extracellular] + 0.0581221 prot_Q3U0P5 [cytoplasm] => AMP [extracellular] + H+ [extracellular] + Orthophosphate [extracellular]
   Genes: Entpd6

284. ATP diphosphohydrolase (ATPH2e_EXP_5), EC 3.1.3.2, 3.6.1.15, 3.6.1.5, 3.6.1.53, 3.6.1.9
   ADP [extracellular] + H2O [extracellular] + 0.0549743 prot_Q9WUZ9 [cytoplasm] => AMP [extracellular] + H+ [extracellular] + Orthophosphate [extracellular]
   Genes: Entpd5

285. ATP diphosphohydrolase (ATPH2e_EXP_6), EC 3.1.3.2, 3.6.1.15, 3.6.1.5, 3.6.1.53, 3.6.1.9
   ADP [extracellular] + H2O [extracellular] + 3.07419 prot_A0A0A6YY80 [cytoplasm] => AMP [extracellular] + H+ [extracellular] + Orthophosphate [extracellular]
   Genes: Entpd8

286. 3',5'-bisphosphate nucleotidase (BPNT), EC 3.1.3.7, 3.1.3.97
   H2O + Adenosine 3,5-Bismonophosphate + 0.441591 prot_A0A1B0GRV0 => AMP + Orthophosphate  (cytoplasm)
   Genes: Bpnt1

287. Cytidine kinase (ATP), mitochondrial (CYTDK2m), EC 2.7.1.213, 2.7.1.48
   ATP [mitochondrion] + Cytidine [mitochondrion] + 0.912804 prot_standard [cytoplasm] => ADP [mitochondrion] + Cytidine 5'-Monophosphate [mitochondrion] + H+ [mitochondrion]

288. Cytidylate kinase (CMP),mitochondrial (CYTK1m), EC 2.7.4.14, 2.7.4.25
   ATP [mitochondrion] + Cytidine 5'-Monophosphate [mitochondrion] + 0.00666613 prot_Q3U5Q7 [cytoplasm] => ADP [mitochondrion] + Cytidine-5'-DIphosphate [mitochondrion]
   Genes: Cmpk2

289. Cytidylate kinase (CMP),mitochondrial (reversible) (CYTK1m_REV), EC 2.7.4.14, 2.7.4.25
   ADP [mitochondrion] + Cytidine-5'-DIphosphate [mitochondrion] + 0.00666613 prot_Q3U5Q7 [cytoplasm] => ATP [mitochondrion] + Cytidine 5'-Monophosphate [mitochondrion]
   Genes: Cmpk2

290. ATP:CDP phosphotransferase, mitochondria (NDPK3m_EXP_1), EC 2.7.4.6
   ATP [mitochondrion] + Cytidine-5'-DIphosphate [mitochondrion] + 0.00245364 prot_A0A494B9P5 [cytoplasm] => ADP [mitochondrion] + Cytidine-5'-Triphosphate [mitochondrion]
   Genes: Nme4

291. ATP:CDP phosphotransferase, mitochondria (reversible) (NDPK3m_REV_EXP_1), EC 2.7.4.6
   ADP [mitochondrion] + Cytidine-5'-Triphosphate [mitochondrion] + 0.00245364 prot_A0A494B9P5 [cytoplasm] => ATP [mitochondrion] + Cytidine-5'-DIphosphate [mitochondrion]
   Genes: Nme4

292. ATP:CDP phosphotransferase, mitochondria (NDPK3m_EXP_2), EC 2.7.4.6
   ATP [mitochondrion] + Cytidine-5'-DIphosphate [mitochondrion] + 29.4276 prot_A0A0G2JDJ4 [cytoplasm] => ADP [mitochondrion] + Cytidine-5'-Triphosphate [mitochondrion]
   Genes: Nme6

293. ATP:CDP phosphotransferase, mitochondria (reversible) (NDPK3m_REV_EXP_2), EC 2.7.4.6
   ADP [mitochondrion] + Cytidine-5'-Triphosphate [mitochondrion] + 38.7634 prot_A0A0G2JDJ4 [cytoplasm] => ATP [mitochondrion] + Cytidine-5'-DIphosphate [mitochondrion]
   Genes: Nme6

294. Cytidine deaminase, nuclear (CYTDn), EC 3.5.4.5
   Cytidine [nucleus] + H2O [nucleus] + H+ [nucleus] + 1.47367 prot_E0CXQ9 [cytoplasm] => Ammonium [nucleus] + Uridine [nucleus]
   Genes: Aicda

295. Deoxyadenosine deaminase, extracellular (DADAe), EC 3.5.4.4
   2-Deoxyadenosine [extracellular] + H2O [extracellular] + H+ [extracellular] + 0.061716 prot_P03958 [cytoplasm] => Deoxyinosine [extracellular] + Ammonium [extracellular]
   Genes: Ada

296. Deoxyguanosine kinase (DGNSKm), EC 2.7.1.113, 2.7.1.145, 2.7.1.74
   ATP [mitochondrion] + Deoxyguanosine [mitochondrion] + 6.08177 prot_A0A0U1RPX3 [cytoplasm] => ADP [mitochondrion] + Dgmp [mitochondrion] + H+ [mitochondrion]
   Genes: Dguok

297. Deoxyguanylate kinase (dGMP:dATP) (mitochondrial) (DGK2m)
   Deoxyadenosine Triphosphate [mitochondrion] + Dgmp [mitochondrion] + 0.912804 prot_standard [cytoplasm] => Deoxyadenosine Diphosphate [mitochondrion] + Deoxyguanosine-5'-Diphosphate [mitochondrion]

298. Deoxyguanylate kinase (dGMP:dATP) (mitochondrial) (reversible) (DGK2m_REV)
   Deoxyadenosine Diphosphate [mitochondrion] + Deoxyguanosine-5'-Diphosphate [mitochondrion] + 0.912804 prot_standard [cytoplasm] => Deoxyadenosine Triphosphate [mitochondrion] + Dgmp [mitochondrion]

299. Nucleoside-diphosphate kinase, mitochondria (NDPK8m_EXP_1), EC 2.7.4.6
   ATP [mitochondrion] + Deoxyadenosine Diphosphate [mitochondrion] + 0.00245364 prot_A0A494B9P5 [cytoplasm] => ADP [mitochondrion] + Deoxyadenosine Triphosphate [mitochondrion]
   Genes: Nme4

300. Nucleoside-diphosphate kinase, mitochondria (NDPK8m_EXP_2), EC 2.7.4.6
   ATP [mitochondrion] + Deoxyadenosine Diphosphate [mitochondrion] + 38.4085 prot_A0A0G2JDJ4 [cytoplasm] => ADP [mitochondrion] + Deoxyadenosine Triphosphate [mitochondrion]
   Genes: Nme6

301. Nucleoside-diphosphate kinase (ATP:dGDP), mitochondrial (NDPK5m_EXP_1), EC 2.7.4.6
   ATP [mitochondrion] + Deoxyguanosine-5'-Diphosphate [mitochondrion] + 0.00245364 prot_A0A494B9P5 [cytoplasm] => ADP [mitochondrion] + Deoxyguanosine-5'-Triphosphate [mitochondrion]
   Genes: Nme4

302. Nucleoside-diphosphate kinase (ATP:dGDP), mitochondrial (NDPK5m_EXP_2), EC 2.7.4.6
   ATP [mitochondrion] + Deoxyguanosine-5'-Diphosphate [mitochondrion] + 0.00181082 prot_A0A0G2JDJ4 [cytoplasm] => ADP [mitochondrion] + Deoxyguanosine-5'-Triphosphate [mitochondrion]
   Genes: Nme6

303. Guanosine 3',5'-cyclic phosphate 5'-nucleotidohydrolase, nucleus (GCPNn), EC 3.1.4.17, 3.1.4.35
   3,5-Cyclic Guanosine Monophosphate [nucleus] + H2O [nucleus] + 2.80589 prot_A0A494B9U5 [cytoplasm] => Guanosine-5'-Monophosphate [nucleus] + H+ [nucleus]
   Genes: Pde9a

304. Nucleoside-diphosphatase (IDP), extracellular (NDP10ex_EXP_1), EC 3.6.1.5, 3.6.1.6, 3.6.1.64
   H2O [extracellular] + Inosine-5'-Diphosphate [extracellular] + 0.0532831 prot_Q8VCF1 [cytoplasm] => H+ [extracellular] + Inosine-5'-Monophosphate [extracellular] + Orthophosphate [extracellular]
   Genes: Cant1

305. Nucleoside-diphosphatase (IDP), extracellular (NDP10ex_EXP_2), EC 3.6.1.5, 3.6.1.6, 3.6.1.64
   H2O [extracellular] + Inosine-5'-Diphosphate [extracellular] + 0.00221415 prot_D6RFA9 [cytoplasm] => H+ [extracellular] + Inosine-5'-Monophosphate [extracellular] + Orthophosphate [extracellular]
   Genes: Entpd1

306. Nucleoside-diphosphatase (IDP), extracellular (NDP10ex_EXP_3), EC 3.6.1.5, 3.6.1.6, 3.6.1.64
   H2O [extracellular] + Inosine-5'-Diphosphate [extracellular] + 2.76002 prot_A0A0A6YY80 [cytoplasm] => H+ [extracellular] + Inosine-5'-Monophosphate [extracellular] + Orthophosphate [extracellular]
   Genes: Entpd8

307. Nucleoside-diphosphatase (IDP), extracellular (NDP10ex_EXP_4), EC 3.6.1.5, 3.6.1.6, 3.6.1.64
   H2O [extracellular] + Inosine-5'-Diphosphate [extracellular] + 0.0190517 prot_Q8BFW6 [cytoplasm] => H+ [extracellular] + Inosine-5'-Monophosphate [extracellular] + Orthophosphate [extracellular]
   Genes: Entpd3

308. Nucleoside-diphosphatase (UDP), endoplasmic reticulum (NDP7er_EXP_1), EC 3.1.3.2, 3.6.1.5, 3.6.1.6, 3.6.1.9
   H2O [endoplasmic_reticulum] + 0.0532831 prot_Q8VCF1 [cytoplasm] + Uridine Diphosphate [endoplasmic_reticulum] => H+ [endoplasmic_reticulum] + Orthophosphate [endoplasmic_reticulum] + Uridine-5'-Monophosphate [endoplasmic_reticulum]
   Genes: Cant1

309. Nucleoside-diphosphatase (UDP), endoplasmic reticulum (NDP7er_EXP_2), EC 3.1.3.2, 3.6.1.5, 3.6.1.6, 3.6.1.9
   H2O [endoplasmic_reticulum] + 0.0549743 prot_Q9WUZ9 [cytoplasm] + Uridine Diphosphate [endoplasmic_reticulum] => H+ [endoplasmic_reticulum] + Orthophosphate [endoplasmic_reticulum] + Uridine-5'-Monophosphate [endoplasmic_reticulum]
   Genes: Entpd5

310. Nucleoside-diphosphatase (UDP), endoplasmic reticulum (NDP7er_EXP_3), EC 3.1.3.2, 3.6.1.5, 3.6.1.6, 3.6.1.9
   H2O [endoplasmic_reticulum] + 0.0841088 prot_Q80WR8 [cytoplasm] + Uridine Diphosphate [endoplasmic_reticulum] => H+ [endoplasmic_reticulum] + Orthophosphate [endoplasmic_reticulum] + Uridine-5'-Monophosphate [endoplasmic_reticulum]
   Genes: Entpd4

311. Nucleoside-diphosphatase (UDP), endoplasmic reticulum (NDP7er_EXP_4), EC 3.1.3.2, 3.6.1.5, 3.6.1.6, 3.6.1.9
   H2O [endoplasmic_reticulum] + 0.0841088 prot_Q80WR8 [cytoplasm] + Uridine Diphosphate [endoplasmic_reticulum] => H+ [endoplasmic_reticulum] + Orthophosphate [endoplasmic_reticulum] + Uridine-5'-Monophosphate [endoplasmic_reticulum]
   Genes: Entpd4b

312. Nucleoside-diphosphatase (UDP), Golgi apparatus (NDP7g_EXP_1), EC 3.1.3.2, 3.6.1.5, 3.6.1.6, 3.6.1.9
   H2O [Golgi] + 0.0841088 prot_Q80WR8 [cytoplasm] + Uridine Diphosphate [Golgi] => H+ [Golgi] + Orthophosphate [Golgi] + Uridine-5'-Monophosphate [Golgi]
   Genes: Entpd4

313. Nucleoside-diphosphatase (UDP), Golgi apparatus (NDP7g_EXP_2), EC 3.1.3.2, 3.6.1.5, 3.6.1.6, 3.6.1.9
   H2O [Golgi] + 0.0841088 prot_Q80WR8 [cytoplasm] + Uridine Diphosphate [Golgi] => H+ [Golgi] + Orthophosphate [Golgi] + Uridine-5'-Monophosphate [Golgi]
   Genes: Entpd4b

314. Nucleoside-diphosphatase (UTP), extracellular (NDP8ex_EXP_1), EC 3.1.3.2, 3.6.1.15, 3.6.1.39, 3.6.1.5
   H2O [extracellular] + 0.0532831 prot_Q8VCF1 [cytoplasm] + Uridine-5'-TrIphosphate [extracellular] => H+ [extracellular] + Orthophosphate [extracellular] + Uridine Diphosphate [extracellular]
   Genes: Cant1

315. Nucleoside-diphosphatase (UDP), extracellular (NDP7ex_EXP_1), EC 3.1.3.2, 3.6.1.5, 3.6.1.6, 3.6.1.9
   H2O [extracellular] + 0.0532831 prot_Q8VCF1 [cytoplasm] + Uridine Diphosphate [extracellular] => H+ [extracellular] + Orthophosphate [extracellular] + Uridine-5'-Monophosphate [extracellular]
   Genes: Cant1

316. 5'-nucleotidase (UMP), extracellular (NTD2e), EC 3.1.3.5
   H2O [extracellular] + 14.7833 prot_Q61503 [cytoplasm] + Uridine-5'-Monophosphate [extracellular] => Orthophosphate [extracellular] + Uridine [extracellular]
   Genes: Nt5e

317. Nucleoside-diphosphatase (UDP), extracellular (NDP7ex_EXP_2), EC 3.1.3.2, 3.6.1.5, 3.6.1.6, 3.6.1.9
   H2O [extracellular] + 0.00221415 prot_D6RFA9 [cytoplasm] + Uridine Diphosphate [extracellular] => H+ [extracellular] + Orthophosphate [extracellular] + Uridine-5'-Monophosphate [extracellular]
   Genes: Entpd1

318. Nucleoside-diphosphatase (UDP), extracellular (NDP7ex_EXP_3), EC 3.1.3.2, 3.6.1.5, 3.6.1.6, 3.6.1.9
   H2O [extracellular] + 2.92992 prot_A0A0A6YY80 [cytoplasm] + Uridine Diphosphate [extracellular] => H+ [extracellular] + Orthophosphate [extracellular] + Uridine-5'-Monophosphate [extracellular]
   Genes: Entpd8

319. Nucleoside-diphosphatase (UDP), extracellular (NDP7ex_EXP_4), EC 3.1.3.2, 3.6.1.5, 3.6.1.6, 3.6.1.9
   H2O [extracellular] + 0.0190517 prot_Q8BFW6 [cytoplasm] + Uridine Diphosphate [extracellular] => H+ [extracellular] + Orthophosphate [extracellular] + Uridine-5'-Monophosphate [extracellular]
   Genes: Entpd3

320. Nucleoside-diphosphatase (UTP), extracellular (NDP8ex_EXP_2), EC 3.1.3.2, 3.6.1.15, 3.6.1.39, 3.6.1.5
   H2O [extracellular] + 0.00221415 prot_D6RFA9 [cytoplasm] + Uridine-5'-TrIphosphate [extracellular] => H+ [extracellular] + Orthophosphate [extracellular] + Uridine Diphosphate [extracellular]
   Genes: Entpd1

321. Nucleoside-diphosphatase (UTP), extracellular (NDP8ex_EXP_3), EC 3.1.3.2, 3.6.1.15, 3.6.1.39, 3.6.1.5
   H2O [extracellular] + 3.35003 prot_A0A0A6YY80 [cytoplasm] + Uridine-5'-TrIphosphate [extracellular] => H+ [extracellular] + Orthophosphate [extracellular] + Uridine Diphosphate [extracellular]
   Genes: Entpd8

322. Nucleoside-diphosphatase (UTP), extracellular (NDP8ex_EXP_4), EC 3.1.3.2, 3.6.1.15, 3.6.1.39, 3.6.1.5
   H2O [extracellular] + 0.0190517 prot_Q8BFW6 [cytoplasm] + Uridine-5'-TrIphosphate [extracellular] => H+ [extracellular] + Orthophosphate [extracellular] + Uridine Diphosphate [extracellular]
   Genes: Entpd3

323. ATP:dTDP phosphotransferase, mitochondria (NDPK4m), EC 2.7.4.6
   ATP [mitochondrion] + Deoxythymidine-5'-Diphosphate [mitochondrion] + 0.00245364 prot_A0A494B9P5 [cytoplasm] => ADP [mitochondrion] + Deoxythymidine-5'-Triphosphate [mitochondrion]
   Genes: Nme4

324. ATP:dCDP phosphotransferase, mitochondria (NDPK7m), EC 2.7.4.6
   ATP [mitochondrion] + Deoxycytidine-5'-Diphosphate [mitochondrion] + 0.00245364 prot_A0A494B9P5 [cytoplasm] => ADP [mitochondrion] + Deoxycytidine-5'-Triphosphate [mitochondrion]
   Genes: Nme4

325. 5'-nucleotidase (CMP), extracellular (NTD4e_EXP_1), EC 3.1.3.5, 3.1.3.91
   Cytidine 5'-Monophosphate [extracellular] + H2O [extracellular] + 14.7833 prot_Q61503 [cytoplasm] => Cytidine [extracellular] + Orthophosphate [extracellular]
   Genes: Nt5e

326. 5'-nucleotidase (CMP), extracellular (NTD4e_EXP_2), EC 3.1.3.5, 3.1.3.91
   Cytidine 5'-Monophosphate [extracellular] + H2O [extracellular] + 12.8046 prot_Q9JM14 [cytoplasm] => Cytidine [extracellular] + Orthophosphate [extracellular]
   Genes: Nt5c

327. 5'-nucleotidase (AMP) (NTD7_EXP_1), EC 3.1.3.5
   AMP + H2O + 0.22183 prot_A0A494BAN2 => Adenosine + Orthophosphate  (cytoplasm)
   Genes: Nt5c2

328. 5'-nucleotidase (AMP) (NTD7_EXP_2), EC 3.1.3.5
   AMP + H2O + 2.17329 prot_A0A1W2P6J4 => Adenosine + Orthophosphate  (cytoplasm)
   Genes: Nt5c1b

329. 5'-nucleotidase (AMP) (NTD7_EXP_3), EC 3.1.3.5
   AMP + H2O + 3.5619 prot_Q9JM14 => Adenosine + Orthophosphate  (cytoplasm)
   Genes: Nt5c

330. 5'-nucleotidase (AMP) (NTD7_EXP_4), EC 3.1.3.5
   AMP + H2O + 9.4162 prot_A3KFX0 => Adenosine + Orthophosphate  (cytoplasm)
   Genes: Nt5c1a

331. 5'-nucleotidase (AMP) (NTD7_EXP_5), EC 3.1.3.5
   AMP + H2O + 0.0233108 prot_A0A0N4SVS9 => Adenosine + Orthophosphate  (cytoplasm)
   Genes: Nt5c3

332. 5'-nucleotidase (AMP), extracellular (NTD7e_EXP_1), EC 3.1.3.5
   AMP [extracellular] + H2O [extracellular] + 14.7833 prot_Q61503 [cytoplasm] => Adenosine [extracellular] + Orthophosphate [extracellular]
   Genes: Nt5e

333. 5'-nucleotidase (AMP), extracellular (NTD7e_EXP_2), EC 3.1.3.5
   AMP [extracellular] + H2O [extracellular] + 3.5619 prot_Q9JM14 [cytoplasm] => Adenosine [extracellular] + Orthophosphate [extracellular]
   Genes: Nt5c

334. Nucleoside-triphosphatase (GTP) (NTP3e_EXP_1), EC 3.6.1.15, 3.6.1.5, 3.6.5.1, 3.6.5.2, 3.6.5.3, 3.6.5.4, 3.6.5.5, 3.6.5.6
   GTP [extracellular] + H2O [extracellular] + 0.0532831 prot_Q8VCF1 [cytoplasm] => GDP [extracellular] + H+ [extracellular] + Orthophosphate [extracellular]
   Genes: Cant1

335. Nucleoside-diphosphatase (GDP), extracellular (NDP3ex_EXP_1), EC 3.6.1.42, 3.6.1.5, 3.6.1.6
   GDP [extracellular] + H2O [extracellular] + 0.0532831 prot_Q8VCF1 [cytoplasm] => Guanosine-5'-Monophosphate [extracellular] + H+ [extracellular] + Orthophosphate [extracellular]
   Genes: Cant1

336. 5'-nucleotidase (GMP), extracellular (NTD9e_EXP_1), EC 3.1.3.5
   Guanosine-5'-Monophosphate [extracellular] + H2O [extracellular] + 14.7833 prot_Q61503 [cytoplasm] => Guanosine [extracellular] + Orthophosphate [extracellular]
   Genes: Nt5e

337. 5'-nucleotidase (GMP), extracellular (NTD9e_EXP_2), EC 3.1.3.5
   Guanosine-5'-Monophosphate [extracellular] + H2O [extracellular] + 101.264 prot_Q9JM14 [cytoplasm] => Guanosine [extracellular] + Orthophosphate [extracellular]
   Genes: Nt5c

338. Nucleoside-diphosphatase (GDP), extracellular (NDP3ex_EXP_2), EC 3.6.1.42, 3.6.1.5, 3.6.1.6
   GDP [extracellular] + H2O [extracellular] + 0.00221415 prot_D6RFA9 [cytoplasm] => Guanosine-5'-Monophosphate [extracellular] + H+ [extracellular] + Orthophosphate [extracellular]
   Genes: Entpd1

339. Nucleoside-diphosphatase (GDP), extracellular (NDP3ex_EXP_3), EC 3.6.1.42, 3.6.1.5, 3.6.1.6
   GDP [extracellular] + H2O [extracellular] + 3.25574 prot_A0A0A6YY80 [cytoplasm] => Guanosine-5'-Monophosphate [extracellular] + H+ [extracellular] + Orthophosphate [extracellular]
   Genes: Entpd8

340. Nucleoside-diphosphatase (GDP), extracellular (NDP3ex_EXP_4), EC 3.6.1.42, 3.6.1.5, 3.6.1.6
   GDP [extracellular] + H2O [extracellular] + 0.0190517 prot_Q8BFW6 [cytoplasm] => Guanosine-5'-Monophosphate [extracellular] + H+ [extracellular] + Orthophosphate [extracellular]
   Genes: Entpd3

341. Nucleoside-triphosphatase (GTP) (NTP3e_EXP_2), EC 3.6.1.15, 3.6.1.5, 3.6.5.1, 3.6.5.2, 3.6.5.3, 3.6.5.4, 3.6.5.5, 3.6.5.6
   GTP [extracellular] + H2O [extracellular] + 0.00221415 prot_D6RFA9 [cytoplasm] => GDP [extracellular] + H+ [extracellular] + Orthophosphate [extracellular]
   Genes: Entpd1

342. Nucleoside-triphosphatase (GTP) (NTP3e_EXP_3), EC 3.6.1.15, 3.6.1.5, 3.6.5.1, 3.6.5.2, 3.6.5.3, 3.6.5.4, 3.6.5.5, 3.6.5.6
   GTP [extracellular] + H2O [extracellular] + 4.18068 prot_A0A0A6YY80 [cytoplasm] => GDP [extracellular] + H+ [extracellular] + Orthophosphate [extracellular]
   Genes: Entpd8

343. Nucleoside-triphosphatase (GTP) (NTP3e_EXP_4), EC 3.6.1.15, 3.6.1.5, 3.6.5.1, 3.6.5.2, 3.6.5.3, 3.6.5.4, 3.6.5.5, 3.6.5.6
   GTP [extracellular] + H2O [extracellular] + 0.0190517 prot_Q8BFW6 [cytoplasm] => GDP [extracellular] + H+ [extracellular] + Orthophosphate [extracellular]
   Genes: Entpd3

344. 3',5'-cyclic-nucleotide phosphodiesterase,Golgi (PDE1g), EC 3.1.4.17, 3.1.4.53
   3,5-Cyclic Adenosine Monophosphate [Golgi] + H2O [Golgi] + 0.0740912 prot_B2LYU5 [cytoplasm] => AMP [Golgi] + H+ [Golgi]
   Genes: Pde10a